KBase model GCF_001456215.1: Fructose and mannose metabolism
Organism: Staphylococcus aureus
3 reactions and 4 genes.
The model file names no subsystems; reactions are grouped by the subsystem or pathway that their identifiers have in BiGG, VMH, KEGG or MetaCyc, so a group may be only a fragment of its pathway.

1. ATP:D-fructose-1-phosphate 6-phosphotransferase (rxn01492_c0), EC 2.7.1.56
   ATP + D-fructose-1-phosphate ⇌ ADP + H+ + D-fructose-1,6-bisphosphate  (cytosol)
   Genes: NI36_RS10795 and NI36_RS03505

2. D-Fructose 1-phosphate D-glyceraldehyde-3-phosphate-lyase (rxn01870_c0), EC 4.1.2.13
   D-fructose-1-phosphate ⇌ Glycerone-phosphate + D-Glyceraldehyde  (cytosol)
   Genes: NI36_RS10395

3. D-Mannose 6-phosphate 1,6-phosphomutase (rxn01329_c0), EC 5.4.2.8
   D-mannose-6-phosphate ⇌ D-Mannose1-phosphate  (cytosol)
   Genes: NI36_RS12350

Genes: NI36_RS10795, NI36_RS03505, NI36_RS10395, NI36_RS12350